One subsystem of SRR9222212.asm1 (Gibbons-Lab/2021_microbiome_course_data), a genome-scale metabolic model of an organism or community that the file does not name: 46 reactions and 19 genes.
The model file names no subsystems; reactions are grouped by the subsystem or pathway that their identifiers have in BiGG, VMH, KEGG or MetaCyc, so a group may be only a fragment of its pathway.

1. 2-Acetolactate methylmutase
   (S)-2-Acetolactate → 2-Oxo-3-hydroxyisovalerate  (cytosol)
   Genes: k141_55_93

2. (R)-2,3-Dihydroxy-3-methylbutanoate:NADP+ oxidoreductase
   (R)-2,3-Dihydroxy-3-methylbutanoate + NADP+ ⇌ 2-Oxo-3-hydroxyisovalerate + H+ + NADPH  (cytosol)
   Genes: k141_55_93

3. 2 methylbutanal dehydrogenase acid forming
   2 methylbutyraldehyde + H2O + NAD+ ⇌ 2 methyl butanoic acid + 2 H+ + NADH  (cytosol)

4. Acetolactate synthase, EC 2.2.1.6
   (S)-2-Acetolactate + Thiamine diphosphate ⇌ Hydroxy ethyl Thiamin diphosphate + Pyruvate  (cytosol)
   Genes: k141_55_95

5. O3-Acetyl-L-serine acetate-lyase (adding hydrogen sulfide)
   O-Acetyl-L-serine + Reduced thioredoxin + Thiosulfate → Acetate + L-Cysteine + Sulfite + Oxidized thioredoxin + H+  (cytosol)
   Genes: k141_13_11

6. Aspartate transaminase
   2-Oxoglutarate + L-Cysteine → L-Glutamate + Mercaptopyruvate  (cytosol)
   Genes: k141_253_26

7. Aminopeptidase
   Ala L glu L + H2O ⇌ L-Alanine + L-Glutamate  (cytosol)
   Genes: k141_121_6

8. Aminopeptidase
   Ala-Gln + H2O ⇌ L-Alanine + L-Glutamine  (cytosol)
   Genes: k141_121_6

9. Aminopeptidase
   Ala L asp L + H2O ⇌ L-Alanine + L-Aspartate  (cytosol)
   Genes: k141_121_6

10. Aminopeptidase
   H2O + H+ + Met L ala L C8H16N2O3S ⇌ L-Alanine + L-Methionine  (cytosol)
   Genes: k141_121_6

11. Aminopeptidase
   Ala-L-Thr-L + H2O ⇌ L-Alanine + L-Threonine  (cytosol)
   Genes: k141_121_6

12. Aminopeptidase
   L-alanylglycine + H2O ⇌ L-Alanine + Glycine  (cytosol)
   Genes: k141_121_6

13. Aminopeptidase
   Ala-Leu + H2O ⇌ L-Alanine + L-Leucine  (cytosol)
   Genes: k141_121_6

14. Aminopeptidase
   Ala-His + H2O ⇌ L-Alanine + L-Histidine  (cytosol)
   Genes: k141_121_6

15. Gly-Leu aminopeptidase
   Gly-Leu + H2O ⇌ Glycine + L-Leucine + H+  (cytosol)
   Genes: k141_121_6

16. Aminopeptidase
   Gly asn L + H2O ⇌ L-Asparagine + Glycine  (cytosol)
   Genes: k141_121_6

17. Aminopeptidase
   Gly asp L + H2O ⇌ L-Aspartate + Glycine  (cytosol)
   Genes: k141_121_6

18. Argininosuccinate synthase, reversible
   L-Aspartate + ATP + L-Citrulline → AMP + N(omega)-(L-Arginino)succinate + Diphosphate + H+  (cytosol)
   Genes: k141_223_18

19. L-Aspartate 2-oxoglutarate aminotransferase
   L-Arogenate + Oxaloacetate ⇌ L-Aspartate + Prephenate + H+  (cytosol)
   Genes: k141_113_2

20. Aminopeptidase
   Gly-Gln + H2O ⇌ L-Glutamine + Glycine  (cytosol)
   Genes: k141_121_6

21. Carbamoyl-phosphate synthase (glutamine-hydrolysing)
   2 ATP + L-Glutamine + H2O + Bicarbonate → 2 ADP + Carbamoyl phosphate + L-Glutamate + 2 H+ + Phosphate  (cytosol)
   Genes: k141_102_69 and k141_102_70

22. Aminopeptidase
   Gly glu L + H2O ⇌ L-Glutamate + Glycine  (cytosol)
   Genes: k141_121_6

23. Ornithine transacetylase, EC 2.3.1.35
   N2-Acetyl-L-ornithine + L-Glutamate ⇌ N-Acetyl-L-glutamate + Ornithine  (cytosol)
   Rhea 15349, 15350; KEGG R02282; MetaNetX MNXR102221

24. Aminopeptidase
   Gly-Met + H2O ⇌ Glycine + L-Methionine  (cytosol)
   Genes: k141_121_6

25. Gly-Cys aminopeptidase
   Gly-Cys + H2O ⇌ L-Cysteine + Glycine + H+  (cytosol)
   Genes: k141_121_6

26. Gly-Phe aminopeptidase
   Gly-Phe + H2O ⇌ Glycine + L-Phenylalanine + H+  (cytosol)
   Genes: k141_121_6

27. Gly-Try aminopeptidase
   Gly-Tyr + H2O ⇌ Glycine + L-Tyrosine + H+  (cytosol)
   Genes: k141_121_6

28. Aminopeptidase
   Gly pro L C7H12N2O3 + H2O → Glycine + H+ + L-Proline  (cytosol)
   Genes: k141_121_6

29. Aminopeptidase
   H2O + Proline-histidine-glutamine tripeptide → L-Glutamate + L-Histidine + L-Proline  (cytosol)
   Genes: k141_121_6

30. Aminopeptidase
   H2O + Lysine-glutamine-glycine tripeptide → L-Glutamate + Glycine + L-Lysine  (cytosol)
   Genes: k141_121_6

31. Aminopeptidase
   Glycine-glycine-glutamine tripeptide + H2O → L-Glutamine + 2 Glycine  (cytosol)
   Genes: k141_121_6

32. Aminopeptidase
   H2O + Serine-glutamine-glycine tripeptide → L-Glutamate + Glycine + L-Serine  (cytosol)
   Genes: k141_121_6

33. Chorismate synthase
   5-O-(1-Carboxyvinyl)-3-phosphoshikimate → Chorismate + Phosphate  (cytosol)
   Genes: k141_50_56

34. Cystathionine gamma-lyase
   O-Acetyl-L-serine + L-Homocysteine → Acetate + L-Cystathionine + H+  (cytosol)
   Genes: k141_94_29

35. 3-deoxy-D-arabino-heptulosonate 7-phosphate synthetase
   D-Erythrose 4-phosphate + H2O + Phosphoenolpyruvate → 2-Dehydro-3-deoxy-D-arabino-heptonate 7-phosphate + Phosphate  (cytosol)
   Genes: k141_130_15

36. 3-dehydroquinate synthase
   2-Dehydro-3-deoxy-D-arabino-heptonate 7-phosphate → 3-Dehydroquinate + Phosphate  (cytosol)
   Genes: k141_50_57

37. Homoserine kinase
   ATP + L-Homoserine → ADP + O-Phospho-L-homoserine + H+  (cytosol)
   Genes: k141_229_13

38. 3-isopropylmalate dehydrogenase
   3-Carboxy-2-hydroxy-4-methylpentanoate + NAD+ → (2S)-2-isopropyl-3-oxosuccinate + H+ + NADH  (cytosol)
   Genes: k141_93_37

39. (2S)-2-isopropyl-3-oxosuccinate decarboxylation (spontaneous)
   (2S)-2-isopropyl-3-oxosuccinate + H+ → 4-Methyl-2-oxopentanoate + CO2  (cytosol)

40. LL-diaminopimelate aminotransferase, EC 2.6.1.83
   LL-2,6-Diaminoheptanedioate + 2-Oxoglutarate → L-Glutamate + H2O + H+ + 2,3,4,5-Tetrahydrodipicolinate  (cytosol)
   Genes: k141_102_53
   Rhea 23988, 23989; KEGG R07613; MetaNetX MNXR97144

41. L-Histidinol NAD oxidoreductase
   L-Histidinol + NAD+ → H+ + L-Histidinal + NADH  (cytosol)
   Genes: k141_89_12

42. L-Histidinal NAD oxidoreductase
   H2O + L-Histidinal + NAD+ → 2 H+ + L-Histidine + NADH  (cytosol)
   Genes: k141_89_12

43. Phosphoribosyl-ATP pyrophosphatase
   H2O + 1-(5-Phosphoribosyl)-ATP → Diphosphate + 1-(5-Phosphoribosyl)-AMP + H+  (cytosol)
   Genes: k141_89_4

44. 2 oxobutanoyl coa phosphotransacetylation
   2-Methylbutanoyl-CoA + Phosphate → 2 methylbutanoyl p + CoA  (cytosol)

45. 2 methylbutanoyl p acyl kinase
   2 methylbutanoyl p + ADP → 2 methyl butanoic acid + ATP  (cytosol)
   Genes: k141_216_2

46. Phenylpyruvate oxidation chemical
   O2 + Phenylpyruvate → Benzaldehyde + H+ + Oxalate  (cytosol)

Genes: k141_55_93, k141_216_2, k141_55_95, k141_13_11, k141_121_6, k141_223_18, k141_253_26, k141_102_69, k141_102_70, k141_50_56, k141_94_29, k141_130_15, k141_50_57, k141_229_13, k141_93_37, k141_113_2, k141_102_53, k141_89_12, k141_89_4

Subsystem: Amino Acid Metabolism